A KEGG organism pathway
Organism: Pseudomonas monteilii SB3101 (Prokaryotes > Bacteria > other Gammaproteobacteria > Pseudomonas)
The steps and any description are KEGG's general ones. This genome's genes are matched to them by orthology.

Genes
X970_09885: aspartate racemase [K01779; EC 5.1.1.13]

This pathway is Nonribosomal peptide structures - Pseudomonas monteilii SB3101.
KEGG pathway pmot01054
Class: Metabolism > Metabolism of terpenoids and polyketides
